Phosphatidylglycerophosphatase and protein-tyrosine phosphatase 1 (gene PTPMT1, UniProt Q8WUK0, HMDBP07398, locus 11p11.2); also called PTEN-like phosphatase, Phosphoinositide lipid phosphatase, Protein-tyrosine phosphatase mitochondrial 1 (part 31 of 79)

Organism: Homo sapiens

Pathways:
Cardiolipin Biosynthesis CL(a-13:0/i-20:0/i-13:0/a-17:0) (SMP47963); Cardiolipin Biosynthesis CL(a-13:0/i-20:0/i-13:0/a-21:0) (SMP47964); Cardiolipin Biosynthesis CL(a-13:0/i-20:0/i-13:0/a-25:0) (SMP47965); Cardiolipin Biosynthesis CL(a-13:0/i-20:0/i-13:0/i-12:0) (SMP47966); Cardiolipin Biosynthesis CL(a-13:0/i-20:0/i-13:0/i-13:0) (SMP47967); Cardiolipin Biosynthesis CL(a-13:0/i-20:0/i-13:0/i-14:0) (SMP47968); Cardiolipin Biosynthesis CL(a-13:0/i-20:0/i-13:0/i-15:0) (SMP47969); Cardiolipin Biosynthesis CL(a-13:0/i-20:0/i-13:0/i-16:0) (SMP47970); Cardiolipin Biosynthesis CL(a-13:0/i-20:0/i-13:0/i-17:0) (SMP47971); Cardiolipin Biosynthesis CL(a-13:0/i-20:0/i-13:0/i-18:0) (SMP47972); Cardiolipin Biosynthesis CL(a-13:0/i-20:0/i-13:0/i-19:0) (SMP47973); Cardiolipin Biosynthesis CL(a-13:0/i-20:0/i-13:0/i-20:0) (SMP47974); Cardiolipin Biosynthesis CL(a-13:0/i-20:0/i-13:0/i-21:0) (SMP47975); Cardiolipin Biosynthesis CL(a-13:0/i-20:0/i-13:0/i-22:0) (SMP47976); Cardiolipin Biosynthesis CL(a-13:0/i-20:0/i-13:0/i-24:0) (SMP47977); Cardiolipin Biosynthesis CL(a-13:0/i-20:0/i-14:0/18:2(9Z,11Z)) (SMP47978); Cardiolipin Biosynthesis CL(a-13:0/i-20:0/i-14:0/a-13:0) (SMP47979); Cardiolipin Biosynthesis CL(a-13:0/i-20:0/i-14:0/a-15:0) (SMP47980); Cardiolipin Biosynthesis CL(a-13:0/i-20:0/i-14:0/a-17:0) (SMP47981); Cardiolipin Biosynthesis CL(a-13:0/i-20:0/i-14:0/a-21:0) (SMP47982); Cardiolipin Biosynthesis CL(a-13:0/i-20:0/i-14:0/a-25:0) (SMP47983); Cardiolipin Biosynthesis CL(a-13:0/i-20:0/i-14:0/i-12:0) (SMP47984); Cardiolipin Biosynthesis CL(a-13:0/i-20:0/i-14:0/i-13:0) (SMP47985); Cardiolipin Biosynthesis CL(a-13:0/i-20:0/i-14:0/i-14:0) (SMP47986); Cardiolipin Biosynthesis CL(a-13:0/i-20:0/i-14:0/i-15:0) (SMP47987); Cardiolipin Biosynthesis CL(a-13:0/i-20:0/i-14:0/i-16:0) (SMP47988); Cardiolipin Biosynthesis CL(a-13:0/i-20:0/i-14:0/i-17:0) (SMP47989); Cardiolipin Biosynthesis CL(a-13:0/i-20:0/i-14:0/i-18:0) (SMP47990); Cardiolipin Biosynthesis CL(a-13:0/i-20:0/i-14:0/i-19:0) (SMP47991); Cardiolipin Biosynthesis CL(a-13:0/i-20:0/i-14:0/i-20:0) (SMP47992); Cardiolipin Biosynthesis CL(a-13:0/i-20:0/i-14:0/i-21:0) (SMP47993); Cardiolipin Biosynthesis CL(a-13:0/i-20:0/i-14:0/i-22:0) (SMP47994); Cardiolipin Biosynthesis CL(a-13:0/i-20:0/i-14:0/i-24:0) (SMP47995); Cardiolipin Biosynthesis CL(a-13:0/i-20:0/i-15:0/18:2(9Z,11Z)) (SMP47996); Cardiolipin Biosynthesis CL(a-13:0/i-20:0/i-15:0/a-13:0) (SMP47997); Cardiolipin Biosynthesis CL(a-13:0/i-20:0/i-15:0/a-15:0) (SMP47998); Cardiolipin Biosynthesis CL(a-13:0/i-20:0/i-15:0/a-17:0) (SMP47999); Cardiolipin Biosynthesis CL(a-13:0/i-20:0/i-15:0/a-21:0) (SMP48000); Cardiolipin Biosynthesis CL(a-13:0/i-20:0/i-15:0/a-25:0) (SMP48001); Cardiolipin Biosynthesis CL(a-13:0/i-20:0/i-15:0/i-12:0) (SMP48002); Cardiolipin Biosynthesis CL(a-13:0/i-20:0/i-15:0/i-13:0) (SMP48003); Cardiolipin Biosynthesis CL(a-13:0/i-20:0/i-15:0/i-14:0) (SMP48004); Cardiolipin Biosynthesis CL(a-13:0/i-20:0/i-15:0/i-15:0) (SMP48005); Cardiolipin Biosynthesis CL(a-13:0/i-20:0/i-15:0/i-17:0) (SMP48006); Cardiolipin Biosynthesis CL(a-13:0/i-20:0/i-15:0/i-18:0) (SMP48007); Cardiolipin Biosynthesis CL(a-13:0/i-20:0/i-15:0/i-19:0) (SMP48008); Cardiolipin Biosynthesis CL(a-13:0/i-20:0/i-15:0/i-20:0) (SMP48009); Cardiolipin Biosynthesis CL(a-13:0/i-20:0/i-15:0/i-21:0) (SMP48010); Cardiolipin Biosynthesis CL(a-13:0/i-20:0/i-15:0/i-22:0) (SMP48011); Cardiolipin Biosynthesis CL(a-13:0/i-20:0/i-15:0/i-24:0) (SMP48012); Cardiolipin Biosynthesis CL(a-13:0/i-20:0/i-16:0/18:2(9Z,11Z)) (SMP48013); Cardiolipin Biosynthesis CL(a-13:0/i-20:0/i-16:0/a-13:0) (SMP48014); Cardiolipin Biosynthesis CL(a-13:0/i-20:0/i-16:0/a-15:0) (SMP48015); Cardiolipin Biosynthesis CL(a-13:0/i-20:0/i-16:0/a-17:0) (SMP48016); Cardiolipin Biosynthesis CL(a-13:0/i-20:0/i-16:0/a-21:0) (SMP48017); Cardiolipin Biosynthesis CL(a-13:0/i-20:0/i-16:0/a-25:0) (SMP48018); Cardiolipin Biosynthesis CL(a-13:0/i-20:0/i-16:0/i-12:0) (SMP48019); Cardiolipin Biosynthesis CL(a-13:0/i-20:0/i-16:0/i-13:0) (SMP48020); Cardiolipin Biosynthesis CL(a-13:0/i-20:0/i-16:0/i-14:0) (SMP48021); Cardiolipin Biosynthesis CL(a-13:0/i-20:0/i-16:0/i-15:0) (SMP48022); Cardiolipin Biosynthesis CL(a-13:0/i-20:0/i-16:0/i-16:0) (SMP48023); Cardiolipin Biosynthesis CL(a-13:0/i-20:0/i-16:0/i-17:0) (SMP48024); Cardiolipin Biosynthesis CL(a-13:0/i-20:0/i-16:0/i-18:0) (SMP48025); Cardiolipin Biosynthesis CL(a-13:0/i-20:0/i-16:0/i-19:0) (SMP48026); Cardiolipin Biosynthesis CL(a-13:0/i-20:0/i-16:0/i-20:0) (SMP48027); Cardiolipin Biosynthesis CL(a-13:0/i-20:0/i-16:0/i-21:0) (SMP48028); Cardiolipin Biosynthesis CL(a-13:0/i-20:0/i-16:0/i-22:0) (SMP48029); Cardiolipin Biosynthesis CL(a-13:0/i-20:0/i-16:0/i-24:0) (SMP48030); Cardiolipin Biosynthesis CL(a-13:0/i-20:0/i-17:0/18:2(9Z,11Z)) (SMP48031); Cardiolipin Biosynthesis CL(a-13:0/i-20:0/i-17:0/a-13:0) (SMP48032); Cardiolipin Biosynthesis CL(a-13:0/i-20:0/i-17:0/a-15:0) (SMP48033); Cardiolipin Biosynthesis CL(a-13:0/i-20:0/i-17:0/a-17:0) (SMP48034); Cardiolipin Biosynthesis CL(a-13:0/i-20:0/i-17:0/a-21:0) (SMP48035); Cardiolipin Biosynthesis CL(a-13:0/i-20:0/i-17:0/a-25:0) (SMP48036); Cardiolipin Biosynthesis CL(a-13:0/i-20:0/i-17:0/i-12:0) (SMP48037); Cardiolipin Biosynthesis CL(a-13:0/i-20:0/i-17:0/i-13:0) (SMP48038); Cardiolipin Biosynthesis CL(a-13:0/i-20:0/i-17:0/i-14:0) (SMP48039); Cardiolipin Biosynthesis CL(a-13:0/i-20:0/i-17:0/i-15:0) (SMP48040); Cardiolipin Biosynthesis CL(a-13:0/i-20:0/i-17:0/i-16:0) (SMP48041); Cardiolipin Biosynthesis CL(a-13:0/i-20:0/i-17:0/i-17:0) (SMP48042); Cardiolipin Biosynthesis CL(a-13:0/i-20:0/i-17:0/i-18:0) (SMP48043); Cardiolipin Biosynthesis CL(a-13:0/i-20:0/i-17:0/i-19:0) (SMP48044); Cardiolipin Biosynthesis CL(a-13:0/i-20:0/i-17:0/i-20:0) (SMP48045); Cardiolipin Biosynthesis CL(a-13:0/i-20:0/i-17:0/i-21:0) (SMP48046); Cardiolipin Biosynthesis CL(a-13:0/i-20:0/i-17:0/i-22:0) (SMP48047); Cardiolipin Biosynthesis CL(a-13:0/i-20:0/i-17:0/i-24:0) (SMP48048); Cardiolipin Biosynthesis CL(a-13:0/i-20:0/i-18:0/18:2(9Z,11Z)) (SMP48049); Cardiolipin Biosynthesis CL(a-13:0/i-20:0/i-18:0/a-13:0) (SMP48050); Cardiolipin Biosynthesis CL(a-13:0/i-20:0/i-18:0/a-15:0) (SMP48051); Cardiolipin Biosynthesis CL(a-13:0/i-20:0/i-18:0/a-17:0) (SMP48052); Cardiolipin Biosynthesis CL(a-13:0/i-20:0/i-18:0/a-21:0) (SMP48053); Cardiolipin Biosynthesis CL(a-13:0/i-20:0/i-18:0/a-25:0) (SMP48054); Cardiolipin Biosynthesis CL(a-13:0/i-20:0/i-18:0/i-12:0) (SMP48055); Cardiolipin Biosynthesis CL(a-13:0/i-20:0/i-18:0/i-13:0) (SMP48056); Cardiolipin Biosynthesis CL(a-13:0/i-20:0/i-18:0/i-14:0) (SMP48057); Cardiolipin Biosynthesis CL(a-13:0/i-20:0/i-18:0/i-15:0) (SMP48058); Cardiolipin Biosynthesis CL(a-13:0/i-20:0/i-18:0/i-16:0) (SMP48059); Cardiolipin Biosynthesis CL(a-13:0/i-20:0/i-18:0/i-17:0) (SMP48060); Cardiolipin Biosynthesis CL(a-13:0/i-20:0/i-18:0/i-18:0) (SMP48061); Cardiolipin Biosynthesis CL(a-13:0/i-20:0/i-18:0/i-19:0) (SMP48062); Cardiolipin Biosynthesis CL(a-13:0/i-20:0/i-18:0/i-20:0) (SMP48063); Cardiolipin Biosynthesis CL(a-13:0/i-20:0/i-18:0/i-21:0) (SMP48064); Cardiolipin Biosynthesis CL(a-13:0/i-20:0/i-18:0/i-22:0) (SMP48065); Cardiolipin Biosynthesis CL(a-13:0/i-20:0/i-18:0/i-24:0) (SMP48066); Cardiolipin Biosynthesis CL(a-13:0/i-20:0/i-19:0/18:2(9Z,11Z)) (SMP48067); Cardiolipin Biosynthesis CL(a-13:0/i-20:0/i-19:0/a-13:0) (SMP48068); Cardiolipin Biosynthesis CL(a-13:0/i-20:0/i-19:0/a-15:0) (SMP48069); Cardiolipin Biosynthesis CL(a-13:0/i-20:0/i-19:0/a-21:0) (SMP48070); Cardiolipin Biosynthesis CL(a-13:0/i-20:0/i-19:0/a-25:0) (SMP48071); Cardiolipin Biosynthesis CL(a-13:0/i-20:0/i-19:0/i-12:0) (SMP48072); Cardiolipin Biosynthesis CL(a-13:0/i-20:0/i-19:0/i-13:0) (SMP48073); Cardiolipin Biosynthesis CL(a-13:0/i-20:0/i-19:0/i-14:0) (SMP48074); Cardiolipin Biosynthesis CL(a-13:0/i-20:0/i-19:0/i-15:0) (SMP48075); Cardiolipin Biosynthesis CL(a-13:0/i-20:0/i-19:0/i-16:0) (SMP48076); Cardiolipin Biosynthesis CL(a-13:0/i-20:0/i-19:0/i-17:0) (SMP48077); Cardiolipin Biosynthesis CL(a-13:0/i-20:0/i-19:0/i-18:0) (SMP48078); Cardiolipin Biosynthesis CL(a-13:0/i-20:0/i-19:0/i-19:0) (SMP48079); Cardiolipin Biosynthesis CL(a-13:0/i-20:0/i-19:0/i-20:0) (SMP48080); Cardiolipin Biosynthesis CL(a-13:0/i-20:0/i-19:0/i-21:0) (SMP48081); Cardiolipin Biosynthesis CL(a-13:0/i-20:0/i-19:0/i-22:0) (SMP48082); Cardiolipin Biosynthesis CL(a-13:0/i-20:0/i-19:0/i-24:0) (SMP48083); Cardiolipin Biosynthesis CL(a-13:0/i-20:0/i-20:0/18:2(9Z,11Z)) (SMP48084); Cardiolipin Biosynthesis CL(a-13:0/i-20:0/i-20:0/a-13:0) (SMP48085); Cardiolipin Biosynthesis CL(a-13:0/i-20:0/i-20:0/a-15:0) (SMP48086); Cardiolipin Biosynthesis CL(a-13:0/i-20:0/i-20:0/a-17:0) (SMP48087); Cardiolipin Biosynthesis CL(a-13:0/i-20:0/i-20:0/a-21:0) (SMP48088); Cardiolipin Biosynthesis CL(a-13:0/i-20:0/i-20:0/a-25:0) (SMP48089); Cardiolipin Biosynthesis CL(a-13:0/i-20:0/i-20:0/i-12:0) (SMP48090); Cardiolipin Biosynthesis CL(a-13:0/i-20:0/i-20:0/i-13:0) (SMP48091); Cardiolipin Biosynthesis CL(a-13:0/i-20:0/i-20:0/i-14:0) (SMP48092); Cardiolipin Biosynthesis CL(a-13:0/i-20:0/i-20:0/i-15:0) (SMP48093); Cardiolipin Biosynthesis CL(a-13:0/i-20:0/i-20:0/i-16:0) (SMP48094); Cardiolipin Biosynthesis CL(a-13:0/i-20:0/i-20:0/i-17:0) (SMP48095); Cardiolipin Biosynthesis CL(a-13:0/i-20:0/i-20:0/i-18:0) (SMP48096); Cardiolipin Biosynthesis CL(a-13:0/i-20:0/i-20:0/i-19:0) (SMP48097); Cardiolipin Biosynthesis CL(a-13:0/i-20:0/i-20:0/i-20:0) (SMP48098); Cardiolipin Biosynthesis CL(a-13:0/i-20:0/i-20:0/i-21:0) (SMP48099); Cardiolipin Biosynthesis CL(a-13:0/i-20:0/i-20:0/i-22:0) (SMP48100); Cardiolipin Biosynthesis CL(a-13:0/i-20:0/i-20:0/i-24:0) (SMP48101); Cardiolipin Biosynthesis CL(a-13:0/i-20:0/i-21:0/18:2(9Z,11Z)) (SMP48102); Cardiolipin Biosynthesis CL(a-13:0/i-20:0/i-21:0/a-13:0) (SMP48103); Cardiolipin Biosynthesis CL(a-13:0/i-20:0/i-21:0/a-15:0) (SMP48104); Cardiolipin Biosynthesis CL(a-13:0/i-20:0/i-21:0/a-17:0) (SMP48105); Cardiolipin Biosynthesis CL(a-13:0/i-20:0/i-21:0/a-21:0) (SMP48106); Cardiolipin Biosynthesis CL(a-13:0/i-20:0/i-21:0/a-25:0) (SMP48107); Cardiolipin Biosynthesis CL(a-13:0/i-20:0/i-21:0/i-12:0) (SMP48108); Cardiolipin Biosynthesis CL(a-13:0/i-20:0/i-21:0/i-13:0) (SMP48109); Cardiolipin Biosynthesis CL(a-13:0/i-20:0/i-21:0/i-14:0) (SMP48110); Cardiolipin Biosynthesis CL(a-13:0/i-20:0/i-21:0/i-15:0) (SMP48111); Cardiolipin Biosynthesis CL(a-13:0/i-20:0/i-21:0/i-16:0) (SMP48112); Cardiolipin Biosynthesis CL(a-13:0/i-20:0/i-21:0/i-17:0) (SMP48113); Cardiolipin Biosynthesis CL(a-13:0/i-20:0/i-21:0/i-18:0) (SMP48114); Cardiolipin Biosynthesis CL(a-13:0/i-20:0/i-21:0/i-19:0) (SMP48115); Cardiolipin Biosynthesis CL(a-13:0/i-20:0/i-21:0/i-20:0) (SMP48116); Cardiolipin Biosynthesis CL(a-13:0/i-20:0/i-21:0/i-21:0) (SMP48117); Cardiolipin Biosynthesis CL(a-13:0/i-20:0/i-21:0/i-22:0) (SMP48118); Cardiolipin Biosynthesis CL(a-13:0/i-20:0/i-21:0/i-24:0) (SMP48119); Cardiolipin Biosynthesis CL(a-13:0/i-20:0/i-22:0/18:2(9Z,11Z)) (SMP48120); Cardiolipin Biosynthesis CL(a-13:0/i-20:0/i-22:0/a-13:0) (SMP48121); Cardiolipin Biosynthesis CL(a-13:0/i-20:0/i-22:0/a-15:0) (SMP48122); Cardiolipin Biosynthesis CL(a-13:0/i-20:0/i-22:0/a-17:0) (SMP48123); Cardiolipin Biosynthesis CL(a-13:0/i-20:0/i-22:0/a-21:0) (SMP48124); Cardiolipin Biosynthesis CL(a-13:0/i-20:0/i-22:0/a-25:0) (SMP48125); Cardiolipin Biosynthesis CL(a-13:0/i-20:0/i-22:0/i-12:0) (SMP48126); Cardiolipin Biosynthesis CL(a-13:0/i-20:0/i-22:0/i-13:0) (SMP48127); Cardiolipin Biosynthesis CL(a-13:0/i-20:0/i-22:0/i-14:0) (SMP48128); Cardiolipin Biosynthesis CL(a-13:0/i-20:0/i-22:0/i-15:0) (SMP48129); Cardiolipin Biosynthesis CL(a-13:0/i-20:0/i-22:0/i-16:0) (SMP48130); Cardiolipin Biosynthesis CL(a-13:0/i-20:0/i-22:0/i-17:0) (SMP48131); Cardiolipin Biosynthesis CL(a-13:0/i-20:0/i-22:0/i-18:0) (SMP48132); Cardiolipin Biosynthesis CL(a-13:0/i-20:0/i-22:0/i-19:0) (SMP48133); Cardiolipin Biosynthesis CL(a-13:0/i-20:0/i-22:0/i-20:0) (SMP48134); Cardiolipin Biosynthesis CL(a-13:0/i-20:0/i-22:0/i-21:0) (SMP48135); Cardiolipin Biosynthesis CL(a-13:0/i-20:0/i-22:0/i-22:0) (SMP48136); Cardiolipin Biosynthesis CL(a-13:0/i-20:0/i-22:0/i-24:0) (SMP48137); Cardiolipin Biosynthesis CL(a-13:0/i-20:0/i-24:0/18:2(9Z,11Z)) (SMP48138); Cardiolipin Biosynthesis CL(a-13:0/i-20:0/i-24:0/a-13:0) (SMP48139); Cardiolipin Biosynthesis CL(a-13:0/i-20:0/i-24:0/a-15:0) (SMP48140); Cardiolipin Biosynthesis CL(a-13:0/i-20:0/i-24:0/a-17:0) (SMP48141); Cardiolipin Biosynthesis CL(a-13:0/i-20:0/i-24:0/a-21:0) (SMP48142); Cardiolipin Biosynthesis CL(a-13:0/i-20:0/i-24:0/a-25:0) (SMP48143); Cardiolipin Biosynthesis CL(a-13:0/i-20:0/i-24:0/i-12:0) (SMP48144); Cardiolipin Biosynthesis CL(a-13:0/i-20:0/i-24:0/i-13:0) (SMP48145); Cardiolipin Biosynthesis CL(a-13:0/i-20:0/i-24:0/i-14:0) (SMP48146); Cardiolipin Biosynthesis CL(a-13:0/i-20:0/i-24:0/i-15:0) (SMP48147); Cardiolipin Biosynthesis CL(a-13:0/i-20:0/i-24:0/i-16:0) (SMP48148); Cardiolipin Biosynthesis CL(a-13:0/i-20:0/i-24:0/i-17:0) (SMP48149); Cardiolipin Biosynthesis CL(a-13:0/i-20:0/i-24:0/i-18:0) (SMP48150); Cardiolipin Biosynthesis CL(a-13:0/i-20:0/i-24:0/i-19:0) (SMP48151); Cardiolipin Biosynthesis CL(a-13:0/i-20:0/i-24:0/i-20:0) (SMP48152); Cardiolipin Biosynthesis CL(a-13:0/i-20:0/i-24:0/i-21:0) (SMP48153); Cardiolipin Biosynthesis CL(a-13:0/i-20:0/i-24:0/i-22:0) (SMP48154); Cardiolipin Biosynthesis CL(a-13:0/i-20:0/i-24:0/i-24:0) (SMP48155); Cardiolipin Biosynthesis CL(a-13:0/i-21:0/18:2(9Z,11Z)/a-13:0) (SMP48156); Cardiolipin Biosynthesis CL(a-13:0/i-21:0/18:2(9Z,11Z)/a-15:0) (SMP48157); Cardiolipin Biosynthesis CL(a-13:0/i-21:0/18:2(9Z,11Z)/a-17:0) (SMP48158); Cardiolipin Biosynthesis CL(a-13:0/i-21:0/18:2(9Z,11Z)/a-21:0) (SMP48159); Cardiolipin Biosynthesis CL(a-13:0/i-21:0/18:2(9Z,11Z)/a-25:0) (SMP48160); Cardiolipin Biosynthesis CL(a-13:0/i-21:0/18:2(9Z,11Z)/i-12:0) (SMP48161); Cardiolipin Biosynthesis CL(a-13:0/i-21:0/18:2(9Z,11Z)/i-13:0) (SMP48162); Cardiolipin Biosynthesis CL(a-13:0/i-21:0/18:2(9Z,11Z)/i-14:0) (SMP48163); Cardiolipin Biosynthesis CL(a-13:0/i-21:0/18:2(9Z,11Z)/i-15:0) (SMP48164); Cardiolipin Biosynthesis CL(a-13:0/i-21:0/18:2(9Z,11Z)/i-16:0) (SMP48165); Cardiolipin Biosynthesis CL(a-13:0/i-21:0/18:2(9Z,11Z)/i-17:0) (SMP48166); Cardiolipin Biosynthesis CL(a-13:0/i-21:0/18:2(9Z,11Z)/i-18:0) (SMP48167); Cardiolipin Biosynthesis CL(a-13:0/i-21:0/18:2(9Z,11Z)/i-19:0) (SMP48168); Cardiolipin Biosynthesis CL(a-13:0/i-21:0/18:2(9Z,11Z)/i-20:0) (SMP48169); Cardiolipin Biosynthesis CL(a-13:0/i-21:0/18:2(9Z,11Z)/i-21:0) (SMP48170); Cardiolipin Biosynthesis CL(a-13:0/i-21:0/18:2(9Z,11Z)/i-22:0) (SMP48171); Cardiolipin Biosynthesis CL(a-13:0/i-21:0/18:2(9Z,11Z)/i-24:0) (SMP48172); Cardiolipin Biosynthesis CL(a-13:0/i-21:0/a-13:0/18:2(9Z,11Z)) (SMP48173); Cardiolipin Biosynthesis CL(a-13:0/i-21:0/a-13:0/a-13:0) (SMP48174); Cardiolipin Biosynthesis CL(a-13:0/i-21:0/a-13:0/a-15:0) (SMP48175); Cardiolipin Biosynthesis CL(a-13:0/i-21:0/a-13:0/a-17:0) (SMP48176); Cardiolipin Biosynthesis CL(a-13:0/i-21:0/a-13:0/a-21:0) (SMP48177); Cardiolipin Biosynthesis CL(a-13:0/i-21:0/a-13:0/a-25:0) (SMP48178); Cardiolipin Biosynthesis CL(a-13:0/i-21:0/a-13:0/i-12:0) (SMP48179); Cardiolipin Biosynthesis CL(a-13:0/i-21:0/a-13:0/i-13:0) (SMP48180); Cardiolipin Biosynthesis CL(a-13:0/i-21:0/a-13:0/i-14:0) (SMP48181); Cardiolipin Biosynthesis CL(a-13:0/i-21:0/a-13:0/i-15:0) (SMP48182); Cardiolipin Biosynthesis CL(a-13:0/i-21:0/a-13:0/i-16:0) (SMP48183); Cardiolipin Biosynthesis CL(a-13:0/i-21:0/a-13:0/i-17:0) (SMP48184); Cardiolipin Biosynthesis CL(a-13:0/i-21:0/a-13:0/i-18:0) (SMP48185); Cardiolipin Biosynthesis CL(a-13:0/i-21:0/a-13:0/i-19:0) (SMP48186); Cardiolipin Biosynthesis CL(a-13:0/i-21:0/a-13:0/i-20:0) (SMP48187); Cardiolipin Biosynthesis CL(a-13:0/i-21:0/a-13:0/i-21:0) (SMP48188); Cardiolipin Biosynthesis CL(a-13:0/i-21:0/a-13:0/i-22:0) (SMP48189); Cardiolipin Biosynthesis CL(a-13:0/i-21:0/a-13:0/i-24:0) (SMP48190); Cardiolipin Biosynthesis CL(a-13:0/i-21:0/a-15:0/18:2(9Z,11Z)) (SMP48191); Cardiolipin Biosynthesis CL(a-13:0/i-21:0/a-15:0/a-13:0) (SMP48192); Cardiolipin Biosynthesis CL(a-13:0/i-21:0/a-15:0/a-15:0) (SMP48193); Cardiolipin Biosynthesis CL(a-13:0/i-21:0/a-15:0/a-17:0) (SMP48194); Cardiolipin Biosynthesis CL(a-13:0/i-21:0/a-15:0/a-21:0) (SMP48195); Cardiolipin Biosynthesis CL(a-13:0/i-21:0/a-15:0/a-25:0) (SMP48196); Cardiolipin Biosynthesis CL(a-13:0/i-21:0/a-15:0/i-12:0) (SMP48197); Cardiolipin Biosynthesis CL(a-13:0/i-21:0/a-15:0/i-13:0) (SMP48198); Cardiolipin Biosynthesis CL(a-13:0/i-21:0/a-15:0/i-14:0) (SMP48199); Cardiolipin Biosynthesis CL(a-13:0/i-21:0/a-15:0/i-15:0) (SMP48200); Cardiolipin Biosynthesis CL(a-13:0/i-21:0/a-15:0/i-16:0) (SMP48201); Cardiolipin Biosynthesis CL(a-13:0/i-21:0/a-15:0/i-17:0) (SMP48202); Cardiolipin Biosynthesis CL(a-13:0/i-21:0/a-15:0/i-18:0) (SMP48203); Cardiolipin Biosynthesis CL(a-13:0/i-21:0/a-15:0/i-19:0) (SMP48204); Cardiolipin Biosynthesis CL(a-13:0/i-21:0/a-15:0/i-20:0) (SMP48205); Cardiolipin Biosynthesis CL(a-13:0/i-21:0/a-15:0/i-21:0) (SMP48206); Cardiolipin Biosynthesis CL(a-13:0/i-21:0/a-15:0/i-22:0) (SMP48207); Cardiolipin Biosynthesis CL(a-13:0/i-21:0/a-15:0/i-24:0) (SMP48208); Cardiolipin Biosynthesis CL(a-13:0/i-21:0/a-17:0/18:2(9Z,11Z)) (SMP48209); Cardiolipin Biosynthesis CL(a-13:0/i-21:0/a-17:0/a-13:0) (SMP48210); Cardiolipin Biosynthesis CL(a-13:0/i-21:0/a-17:0/a-15:0) (SMP48211); Cardiolipin Biosynthesis CL(a-13:0/i-21:0/a-17:0/a-17:0) (SMP48212); Cardiolipin Biosynthesis CL(a-13:0/i-21:0/a-17:0/a-21:0) (SMP48213); Cardiolipin Biosynthesis CL(a-13:0/i-21:0/a-17:0/a-25:0) (SMP48214); Cardiolipin Biosynthesis CL(a-13:0/i-21:0/a-17:0/i-12:0) (SMP48215); Cardiolipin Biosynthesis CL(a-13:0/i-21:0/a-17:0/i-13:0) (SMP48216); Cardiolipin Biosynthesis CL(a-13:0/i-21:0/a-17:0/i-14:0) (SMP48217); Cardiolipin Biosynthesis CL(a-13:0/i-21:0/a-17:0/i-15:0) (SMP48218); Cardiolipin Biosynthesis CL(a-13:0/i-21:0/a-17:0/i-16:0) (SMP48219); Cardiolipin Biosynthesis CL(a-13:0/i-21:0/a-17:0/i-17:0) (SMP48220); Cardiolipin Biosynthesis CL(a-13:0/i-21:0/a-17:0/i-18:0) (SMP48221); Cardiolipin Biosynthesis CL(a-13:0/i-21:0/a-17:0/i-19:0) (SMP48222); Cardiolipin Biosynthesis CL(a-13:0/i-21:0/a-17:0/i-20:0) (SMP48223); Cardiolipin Biosynthesis CL(a-13:0/i-21:0/a-17:0/i-21:0) (SMP48224); Cardiolipin Biosynthesis CL(a-13:0/i-21:0/a-17:0/i-22:0) (SMP48225); Cardiolipin Biosynthesis CL(a-13:0/i-21:0/a-17:0/i-24:0) (SMP48226); Cardiolipin Biosynthesis CL(a-13:0/i-21:0/a-21:0/18:2(9Z,11Z)) (SMP48227); Cardiolipin Biosynthesis CL(a-13:0/i-21:0/a-21:0/a-13:0) (SMP48228); Cardiolipin Biosynthesis CL(a-13:0/i-21:0/a-21:0/a-15:0) (SMP48229); Cardiolipin Biosynthesis CL(a-13:0/i-21:0/a-21:0/a-17:0) (SMP48230); Cardiolipin Biosynthesis CL(a-13:0/i-21:0/a-21:0/a-21:0) (SMP48231); Cardiolipin Biosynthesis CL(a-13:0/i-21:0/a-21:0/a-25:0) (SMP48232); Cardiolipin Biosynthesis CL(a-13:0/i-21:0/a-21:0/i-12:0) (SMP48233); Cardiolipin Biosynthesis CL(a-13:0/i-21:0/a-21:0/i-13:0) (SMP48234); Cardiolipin Biosynthesis CL(a-13:0/i-21:0/a-21:0/i-14:0) (SMP48235); Cardiolipin Biosynthesis CL(a-13:0/i-21:0/a-21:0/i-15:0) (SMP48236); Cardiolipin Biosynthesis CL(a-13:0/i-21:0/a-21:0/i-16:0) (SMP48237); Cardiolipin Biosynthesis CL(a-13:0/i-21:0/a-21:0/i-17:0) (SMP48238); Cardiolipin Biosynthesis CL(a-13:0/i-21:0/a-21:0/i-18:0) (SMP48239); Cardiolipin Biosynthesis CL(a-13:0/i-21:0/a-21:0/i-19:0) (SMP48240); Cardiolipin Biosynthesis CL(a-13:0/i-21:0/a-21:0/i-20:0) (SMP48241); Cardiolipin Biosynthesis CL(a-13:0/i-21:0/a-21:0/i-21:0) (SMP48242); Cardiolipin Biosynthesis CL(a-13:0/i-21:0/a-21:0/i-22:0) (SMP48243); Cardiolipin Biosynthesis CL(a-13:0/i-21:0/a-21:0/i-24:0) (SMP48244); Cardiolipin Biosynthesis CL(a-13:0/i-21:0/a-25:0/18:2(9Z,11Z)) (SMP48245); Cardiolipin Biosynthesis CL(a-13:0/i-21:0/a-25:0/a-13:0) (SMP48246); Cardiolipin Biosynthesis CL(a-13:0/i-21:0/a-25:0/a-15:0) (SMP48247); Cardiolipin Biosynthesis CL(a-13:0/i-21:0/a-25:0/a-17:0) (SMP48248); Cardiolipin Biosynthesis CL(a-13:0/i-21:0/a-25:0/a-21:0) (SMP48249); Cardiolipin Biosynthesis CL(a-13:0/i-21:0/a-25:0/a-25:0) (SMP48250); Cardiolipin Biosynthesis CL(a-13:0/i-21:0/a-25:0/i-12:0) (SMP48251); Cardiolipin Biosynthesis CL(a-13:0/i-21:0/a-25:0/i-13:0) (SMP48252); Cardiolipin Biosynthesis CL(a-13:0/i-21:0/a-25:0/i-14:0) (SMP48253); Cardiolipin Biosynthesis CL(a-13:0/i-21:0/a-25:0/i-15:0) (SMP48254); Cardiolipin Biosynthesis CL(a-13:0/i-21:0/a-25:0/i-16:0) (SMP48255); Cardiolipin Biosynthesis CL(a-13:0/i-21:0/a-25:0/i-17:0) (SMP48256); Cardiolipin Biosynthesis CL(a-13:0/i-21:0/a-25:0/i-18:0) (SMP48257); Cardiolipin Biosynthesis CL(a-13:0/i-21:0/a-25:0/i-19:0) (SMP48258); Cardiolipin Biosynthesis CL(a-13:0/i-21:0/a-25:0/i-20:0) (SMP48259); Cardiolipin Biosynthesis CL(a-13:0/i-21:0/a-25:0/i-21:0) (SMP48260); Cardiolipin Biosynthesis CL(a-13:0/i-21:0/a-25:0/i-22:0) (SMP48261); Cardiolipin Biosynthesis CL(a-13:0/i-21:0/a-25:0/i-24:0) (SMP48262); Cardiolipin Biosynthesis CL(a-13:0/i-21:0/i-12:0/18:2(9Z,11Z)) (SMP48263); Cardiolipin Biosynthesis CL(a-13:0/i-21:0/i-12:0/a-13:0) (SMP48264); Cardiolipin Biosynthesis CL(a-13:0/i-21:0/i-12:0/a-15:0) (SMP48265); Cardiolipin Biosynthesis CL(a-13:0/i-21:0/i-12:0/a-17:0) (SMP48266); Cardiolipin Biosynthesis CL(a-13:0/i-21:0/i-12:0/a-21:0) (SMP48267); Cardiolipin Biosynthesis CL(a-13:0/i-21:0/i-12:0/a-25:0) (SMP48268); Cardiolipin Biosynthesis CL(a-13:0/i-21:0/i-12:0/i-12:0) (SMP48269); Cardiolipin Biosynthesis CL(a-13:0/i-21:0/i-12:0/i-13:0) (SMP48270); Cardiolipin Biosynthesis CL(a-13:0/i-21:0/i-12:0/i-14:0) (SMP48271); Cardiolipin Biosynthesis CL(a-13:0/i-21:0/i-12:0/i-15:0) (SMP48272); Cardiolipin Biosynthesis CL(a-13:0/i-21:0/i-12:0/i-16:0) (SMP48273); Cardiolipin Biosynthesis CL(a-13:0/i-21:0/i-12:0/i-17:0) (SMP48274); Cardiolipin Biosynthesis CL(a-13:0/i-21:0/i-12:0/i-18:0) (SMP48275); Cardiolipin Biosynthesis CL(a-13:0/i-21:0/i-12:0/i-19:0) (SMP48276); Cardiolipin Biosynthesis CL(a-13:0/i-21:0/i-12:0/i-20:0) (SMP48277); Cardiolipin Biosynthesis CL(a-13:0/i-21:0/i-12:0/i-21:0) (SMP48278); Cardiolipin Biosynthesis CL(a-13:0/i-21:0/i-12:0/i-22:0) (SMP48279); Cardiolipin Biosynthesis CL(a-13:0/i-21:0/i-12:0/i-24:0) (SMP48280); Cardiolipin Biosynthesis CL(a-13:0/i-21:0/i-13:0/18:2(9Z,11Z)) (SMP48281); Cardiolipin Biosynthesis CL(a-13:0/i-21:0/i-13:0/a-13:0) (SMP48282)